Nostoc-punctiforme (paromita98/RECONSTRUCTION-OF-GENOME-SCALE-METABOLIC-MODEL): L-arginine biosynthesis III (via N-acetyl-L-citrulline)
Organism: Nostoc punctiforme
11 reactions and 9 genes.

1. hydrogen-carbonate:L-glutamine amido-ligase (ADP-forming, carbamate-phosphorylating) (rxn00414_c0), EC 6.3.5.5, 2.7.2.9
   H2O + 2 ATP + L-Glutamine + H2CO3 → Phosphate + 2 H+ + 2 ADP + L-Glutamate + Carbamoylphosphate  (cytosol)
   Genes: NC_010628_1_1420166_1419066 and NC_010628_1_7167618_7164376
   KEGG R00575; MetaNetX MNXR96485

2. Acetyl-CoA:L-glutamate N-acetyltransferase (rxn00192_c0), EC 2.3.1.1
   L-Glutamate + Acetyl-CoA → H+ + CoA + N-Acetyl-L-glutamate  (cytosol)
   Genes: NC_010628_1_1548315_1547326 or NC_010628_1_2910557_2909337
   KEGG R00259; MetaNetX MNXR95259

3. ATP:N-acetyl-L-glutamate 5-phosphotransferase (rxn01917_c0), EC 2.7.2.8
   ATP + N-Acetyl-L-glutamate ⇌ ADP + n-acetylglutamyl-phosphate  (cytosol)
   Genes: NC_010628_1_7767765_7766929
   KEGG R02649; MetaNetX MNXR95256

4. N-acetyl-L-glutamate-5-semialdehyde:NADP+ 5-oxidoreductase (phosphrylating) (rxn02465_c0), EC 1.2.1.38
   Phosphate + NADP + 2-Acetamido-5-oxopentanoate ⇌ H+ + NADPH + n-acetylglutamyl-phosphate  (cytosol)
   Genes: NC_010628_1_4406472_4407518
   KEGG R03443; MetaNetX MNXR95530

5. N2-Acetyl-L-ornithine:2-oxoglutarate aminotransferase (rxn01637_c0), EC 2.6.1.11, 2.6.1.69
   2-Oxoglutarate + N-Acetylornithine ⇌ L-Glutamate + 2-Acetamido-5-oxopentanoate  (cytosol)
   Genes: NC_010628_1_2377474_2378652
   KEGG R02283; MetaNetX MNXR95388

6. carbamoyl-phosphate:N2-acetyl-L-ornithine carbamoyltransferase (rxn05012_c0), EC 2.1.3.9
   Carbamoylphosphate + N-Acetylornithine → Phosphate + H+ + N-Acetyl-L-citrulline  (cytosol)
   KEGG R07245; MetaNetX MNXR110930

7. N-acetyl-L-citrulline amidohydrolase (rxn15972_c0), EC 3.5.1.16
   H2O + N-Acetyl-L-citrulline ⇌ Citrulline + Acetate  (cytosol)

8. N2-Acetyl-L-ornithine amidohydrolase (rxn00469_c0), EC 3.5.1.16
   H2O + N-Acetylornithine ⇌ Acetate + Ornithine  (cytosol)
   KEGG R00669; MetaNetX MNXR95377

9. L-Citrulline:L-aspartate ligase (AMP-forming) (rxn01434_c0), EC 6.3.4.5
   ATP + Citrulline + L-Aspartate → PPi + 2 H+ + AMP + L-Argininosuccinate  (cytosol)
   Genes: NC_010628_1_6865381_6864197
   MetaNetX MNXR95949

10. 2-(Nomega-L-arginino)succinate arginine-lyase (fumarate-forming) (rxn00802_c0), EC 4.3.2.1
   L-Argininosuccinate ⇌ Fumarate + L-Arginine  (cytosol)
   Genes: NC_010628_1_7203029_7204396
   MetaNetX MNXR95948

11. rxn07456 (rxn07456_c0), EC 6.3.5.5, 2.7.2.9
   NH3 + 2 ATP + H2CO3 → Phosphate + 2 H+ + 2 ADP + Carbamoylphosphate  (cytosol)
   Genes: NC_010628_1_1420166_1419066 and NC_010628_1_7167618_7164376
   KEGG R07641; MetaNetX MNXR96486